GCF_001421705 (apachecolab/GEM-Generation-Pipeline): Glutathione metabolism
Organism: an organism or community that the file does not name
3 reactions and 4 genes.
The model file names no subsystems; reactions are grouped by the subsystem or pathway that their identifiers have in BiGG, VMH, KEGG or MetaCyc, so a group may be only a fragment of its pathway.

reaction | equation | compartment | EC | gene rule | PMID
GTHPi: Glutathione peridoxase | 2 Reduced glutathione + Hydrogen peroxide => Oxidized glutathione + 2 H2O | cytosol | 1.11.1.9 | WP_055837001.1 or WP_082448556.1 | -
GTHRDH_syn: Glutathione hydralase (periplasmic) | Reduced glutathione + H2O => Cys Gly + L-Glutamate | cytosol | 3.4.19.13 | WP_055833970.1 or WP_055838282.1 | -
OPAH: 5-Oxoproline amidohydrolase (ATP-hydrolysing) (ir) | 5-Oxoproline + ATP + 2 H2O => ADP + L-Glutamate + H+ + Phosphate | cytosol | 3.5.2.9 | - | -